Pyruvate metabolism in Blautia producta DSM 2950
Subsystem of AGORA 1.03 Blautia producta DSM 2950, a genome-scale metabolic model of Blautia producta DSM 2950. It holds 20 reactions and 34 genes.

- Aminoacetaldehyde + H2O + NAD+ <-> Glycine + 2 H+ + NADH in the cytosol. aldehyde dehydrogenase (aminoacetaldehyde, nad[c]), encoded by g.29565.CDS.1960.
- acetaldehyde + CoA + NAD+ <-> Acetyl-CoA + H+ + NADH in the cytosol. acetaldehyde dehydrogenase (acetylating) (EC 1.2.1.10), encoded by g.29565.CDS.5500 or g.29565.CDS.2360 or g.29565.CDS.4541.
- Acetyl-CoA + Carboxybiotin-carboxyl-carrier protein -> Holocarboxylase (biotin covalent bound to Lys residue of apoC) + Malonyl-CoA in the cytosol. Acetyl-CoA:carbon-dioxide ligase (ADP-forming), encoded by g.29565.CDS.3676 and (g.29565.CDS.3676 or g.29565.CDS.4735).
- Acetyl-CoA + CO2 + Reduced ferredoxin <-> CoA + Oxidized ferredoxin + H+ + pyruvate in the cytosol. Pyruvate-flavodoxin oxidoreductase (EC 1.2.7.-), encoded by (g.29565.CDS.1166 or g.29565.CDS.3002) or g.29565.CDS.1704 or g.29565.CDS.1704 or g.29565.CDS.1277 or g.29565.CDS.1277.
- (R)-lactate + NAD+ <-> H+ + NADH + pyruvate in the cytosol. D-Lactate Dehydrogenase (EC 1.1.1.28), encoded by g.29565.CDS.4328.
- CoA + pyruvate -> Acetyl-CoA + Formate in the cytosol. pyruvate formate lyase (EC 2.3.1.54), encoded by (g.29565.CDS.2195 or g.29565.CDS.2196 or g.29565.CDS.3001) or (g.29565.CDS.3424 or g.29565.CDS.2531 or g.29565.CDS.2611).
- Acetyl-CoA + phosphate <-> Acetyl phosphate + CoA in the cytosol. phosphotransacetylase (EC 2.3.1.8), encoded by g.29565.CDS.1040.
- acetate + ATP <-> Acetyl phosphate + ADP in the cytosol. acetate kinase (EC 2.7.2.1, 2.7.2.15), encoded by g.29565.CDS.3018.
- Acetyl phosphate + H2O -> acetate + H+ + phosphate in the cytosol. acylphosphatase (2) (EC 3.6.1.7), encoded by g.29565.CDS.2549.
- D-Glyceraldehyde + H+ + NADH <-> Glycerol + NAD+ in the cytosol. alcohol dehydrogenase (glycerol) (EC 1.1.1.21, 1.1.1.72), encoded by g.29565.CDS.5500 or g.29565.CDS.4008 or g.29565.CDS.5829 or g.29565.CDS.3532 or g.29565.CDS.2360 or g.29565.CDS.1134 or g.29565.CDS.4541.
- butanol + NAD+ <-> Butanal + H+ + NADH in the cytosol. alcohol dehydrogenase (butanol) (EC 1.1.1, 1.1.1.-), encoded by g.29565.CDS.3489 and unknown gene.
- 2 Ferricytochrome c + (S)-lactate -> 2 Ferrocytochrome C + 2 H+ + pyruvate in the cytosol. L-Lactate dehydrogenase, irreversible, encoded by g.29565.CDS.3340 or g.29565.CDS.1687.
- (S)-lactate + Ubiquinone-8 -> pyruvate + Ubiquinol-8 in the cytosol. L-Lactate dehydrogenase (ubiquinone) (EC 1.1.2.3), encoded by g.29565.CDS.3340 or g.29565.CDS.1687.
- (S)-lactate + Menaquinone 8 -> Menaquinol 8 + pyruvate in the cytosol. L-Lactate dehydrogenase (menaquinone) (EC 1.1.2.3), encoded by g.29565.CDS.3340 or g.29565.CDS.1687.
- (S)-malate(2-) + NADP+ -> CO2 + NADPH + pyruvate in the cytosol. Malic Enzyme (NADP) (EC 1.1.1.40), encoded by g.29565.CDS.4242 or g.29565.CDS.3998.
- Dihydroxyacetone phosphate -> methylglyoxal + phosphate in the cytosol. Methylglyoxal Synthase (EC 4.2.3.3), encoded by g.29565.CDS.3024 or g.29565.CDS.2735 or g.29565.CDS.246.
- Reduced glutathione + methylglyoxal -> (R)-S-lactoylglutathionate(1-) in the cytosol. Lactoylglutathione Lyase (EC 4.4.1.5), encoded by g.29565.CDS.5135.
- H2O + (R)-S-lactoylglutathionate(1-) -> Reduced glutathione + H+ + (R)-lactate in the cytosol. Hydroxyacylglutathione Hydrolase (EC 3.1.2.6), encoded by g.29565.CDS.1069.
- 2 Ferricytochrome c + (R)-lactate -> 2 Ferrocytochrome C + 2 H+ + pyruvate in the cytosol. D-Lactate dehydrogenase irreversible, encoded by g.29565.CDS.4328.
- (R)-lactate + Ubiquinone-8 -> pyruvate + Ubiquinol-8 in the cytosol. D-lactate dehydrogenase, encoded by g.29565.CDS.4328.